One subsystem of Photobacterium_profundum_SS9_SEED_model (yw595/SEED), a genome-scale metabolic model of Photobacterium profundum SS9: 4 reactions and 9 genes.

reaction | equation | compartment | EC | gene rule | PMID
(S)-3-Hydroxybutanoyl-CoA hydro-lyase | (S)-3-Hydroxybutyryl-CoA <-> H2O + Crotonyl-CoA | cytosol | 4.2.1.17 | (peg.2294) or (peg.3194) or (peg.4601) | -
Butanoyl-CoA:(acceptor) 2,3-oxidoreductase | NADH + H+ + Crotonyl-CoA -> NAD + Butyryl-CoA | cytosol | 1.3.1.44 | (peg.4696) or (peg.5157) | -
Acetyl-CoA:formate C-acetyltransferase | Acetyl-CoA + Formate <-> CoA + Pyruvate | cytosol | 2.3.1.54 | (peg.2782) or (peg.5013 and peg.5016) | -
rxn02527 | NADH + H+ + Butanal <-> NAD + n-Butanol | cytosol | 1.1.1.- | peg.5023 | -

Genes: peg.4696, peg.5157, peg.2294, peg.3194, peg.4601, peg.2782, peg.5013, peg.5016, peg.5023

Subsystem: Butanol Biosynthesis